Lactobacillus senmaizukei DSM 21775 = NBRC 103853 (Tjmoutinho/Lactobacillus): Fatty Acid Degradation
Organism: Levilactobacillus senmaizukei DSM 21775 = NBRC 103853
3 reactions and 8 genes.
The model file names no subsystems; reactions are grouped by the subsystem or pathway that their identifiers have in BiGG, VMH, KEGG or MetaCyc, so a group may be only a fragment of its pathway.

1. (S)-3-Hydroxybutanoyl-CoA:NAD+ oxidoreductase (rxn01451_c), EC 1.1.1.211, 1.1.1.35
   NAD + (S)-3-Hydroxybutyryl-CoA <-> NADH + H+ + Acetoacetyl-CoA  (cytosol)
   Genes: 1423803_._4_._peg_._115 or 1423803_._4_._peg_._115

2. Acetyl-CoA:acetyl-CoA C-acetyltransferase (rxn00178_c), EC 2.3.1.9
   2 Acetyl-CoA <-> CoA + Acetoacetyl-CoA  (cytosol)
   Genes: 1423803_._4_._peg_._664 or 1423803_._4_._peg_._664

3. primary_alcohol:NAD+ oxidoreductase (rxn05871_c), EC 1.1.1.1, 1.1.1.71
   NAD + 1-Alcohol <-> NADH + H+ + RCHO  (cytosol)
   Genes: 1423803_._4_._peg_._1279 or 1423803_._4_._peg_._1968 or 1423803_._4_._peg_._2144 or 1423803_._4_._peg_._797 or 1423803_._4_._peg_._813 or 1423803_._4_._peg_._966

Genes: 1423803_._4_._peg_._115, 1423803_._4_._peg_._664, 1423803_._4_._peg_._1279, 1423803_._4_._peg_._1968, 1423803_._4_._peg_._2144, 1423803_._4_._peg_._797, 1423803_._4_._peg_._813, 1423803_._4_._peg_._966